One subsystem of CoolingWater_MM_SEED_model (rprops/Ramlibacter--CW), a genome-scale metabolic model of an organism or community that the file does not name: 12 reactions and 6 genes.
The model file names no subsystems; reactions are grouped by the subsystem or pathway that their identifiers have in BiGG, VMH, KEGG or MetaCyc, so a group may be only a fragment of its pathway.

1. rxn07312, EC 2.1.1.41
   S-Adenosyl-L-methionine + Cycloartenol <=> S-Adenosyl-homocysteine + H+ + 24-Methylenecycloartanol  (cytosol_1)
   Genes: Ga0182881_109724

2. S Adenosyl L methionine zymosterol C methyltransferase c1, EC 2.1.1.41
   S-Adenosyl-L-methionine + Zymosterol <=> S-Adenosyl-homocysteine + H+ + Fecosterol  (cytosol_1)
   Genes: Ga0182881_109724

3. rxn07312, EC 2.1.1.41
   S-Adenosyl-L-methionine + Cycloartenol <=> S-Adenosyl-homocysteine + H+ + 24-Methylenecycloartanol  (cytosol_2)
   Genes: Ga0182890_11964

4. S Adenosyl L methionine zymosterol C methyltransferase c2, EC 2.1.1.41
   S-Adenosyl-L-methionine + Zymosterol <=> S-Adenosyl-homocysteine + H+ + Fecosterol  (cytosol_2)
   Genes: Ga0182890_11964

5. S 2 3 Epoxysqualene mutase cyclizing lanosterol forming c2, EC 5.4.99.7
   Squalene 2,3-oxide <=> Lanosterol  (cytosol_2)
   Genes: Ga0182890_12135

6. cholesterol ester acylhydrolase c2, EC 3.1.1.13
   H2O + Cholesterol ester <=> Carboxylic acid + H+ + Cholesterol  (cytosol_2)
   Genes: Ga0182890_109180

7. rxn07312, EC 2.1.1.41
   S-Adenosyl-L-methionine + Cycloartenol <=> S-Adenosyl-homocysteine + H+ + 24-Methylenecycloartanol  (cytosol_3)
   Genes: Ga0182879_110417

8. S Adenosyl L methionine zymosterol C methyltransferase c3, EC 2.1.1.41
   S-Adenosyl-L-methionine + Zymosterol <=> S-Adenosyl-homocysteine + H+ + Fecosterol  (cytosol_3)
   Genes: Ga0182879_110417

9. Cycloeucalenol lyase cyclopropane decyclizing c3, EC 5.5.1.9
   Cycloeucalenol <=> Obtusifoliol  (cytosol_3)
   Genes: Ga0182879_103112

10. squalene NADPH oxygen oxidoreductase 2 3 epoxidizing c3, EC 1.14.13.132, 1.14.99.7
   H+ + Supraene + NADPH + O2 => H2O + Squalene 2,3-oxide + NADP  (cytosol_3)
   Genes: unknown gene

11. S 2 3 Epoxysqualene mutase cyclizing lanosterol forming c3, EC 5.4.99.7
   Squalene 2,3-oxide => Lanosterol  (cytosol_3)
   Genes: unknown gene

12. S 2 3 Epoxysqualene mutase cyclizing lanosterol forming c1, EC 5.4.99.7
   Lanosterol => Squalene 2,3-oxide  (cytosol_1)
   Genes: unknown gene

Genes: Ga0182881_109724, Ga0182890_11964, Ga0182890_12135, Ga0182890_109180, Ga0182879_110417, Ga0182879_103112

Subsystem: Steroid biosynthesis